Path2Models BMID000000140621: D-Arginine and D-ornithine metabolism
Organism: Azorhizobium caulinodans (strain ATCC 43989 / DSM 5975 / ORS 571)
3 reactions and 1 gene.
The model assigns no subsystems; reactions are grouped by the KEGG pathway of their KEGG reaction, so a group may be only a fragment of its pathway. Arrows are two-way because the pipeline did not curate directions.

- D-argininium(1+) + a 2-oxocarboxylate <-> 5-guanidino-2-oxopentanoate + a D-amino acid in the intracellular. D-Arginine:2-oxoglutarate aminotransferase (EC 2.6.1.21), encoded by AZC_1963.
- D-ornithinium(1+) + a 2-oxocarboxylate <-> 5-amino-2-oxopentanoic acid zwitterion + a D-amino acid in the intracellular. D-Ornithine:2-oxoglutarate aminotransferase (EC 2.6.1.21), encoded by AZC_1963.
- NH4(+) + 5-amino-2-oxopentanoic acid zwitterion + hydrogen peroxide <-> D-ornithinium(1+) + H2O + dioxygen in the intracellular. D-Ornithine:oxygen oxidoreductase (deaminating) (EC 1.4.3.3), encoded by AZC_1963.